One subsystem of MAG4 (Sahak212/metabolic_models), a genome-scale metabolic model of an organism or community that the file does not name: 21 reactions and 6 genes.

- 2-Phospho-D-glycerate ⇌ H2O + Phosphoenolpyruvate in the cytosol. 2-phospho-D-glycerate hydro-lyase (phosphoenolpyruvate-forming) (EC 4.2.1.11), encoded by contig_4_1348375_1347137. KEGG R00658; MetaNetX MNXR97932.
- H+ + ADP + Phosphoenolpyruvate → Pyruvate + ATP in the cytosol. ATP:pyruvate 2-O-phosphotransferase (EC 2.7.1.40), encoded by contig_4_1035242_1033833. KEGG R00200; MetaNetX MNXR103371.
- H2O + Pyruvate + ATP → Phosphate + 3 H+ + AMP + Phosphoenolpyruvate in the cytosol. ATP:pyruvate,water phosphotransferase (EC 2.7.9.2), no gene assigned. KEGG R00199; MetaNetX MNXR103140.
- H+ + Phosphoenolpyruvate + GDP → Pyruvate + GTP in the cytosol. GTP:pyruvate 2-O-phosphotransferase (EC 2.7.1.40), encoded by contig_4_1035242_1033833. KEGG R00430; MetaNetX MNXR100460.
- H+ + Phosphoenolpyruvate + CDP → Pyruvate + CTP in the cytosol. CTP:pyruvate 2-O-phosphotransferase (EC 2.7.1.40), encoded by contig_4_1035242_1033833. KEGG R00572; MetaNetX MNXR103373.
- H+ + UDP + Phosphoenolpyruvate → Pyruvate + UTP in the cytosol. UTP:pyruvate 2-O-phosphotransferase (EC 2.7.1.40), encoded by contig_4_1035242_1033833. KEGG R00659; MetaNetX MNXR103372.
- H+ + Phosphoenolpyruvate + IDP → Pyruvate + ITP in the cytosol. ITP:pyruvate 2-O-phosphotransferase (EC 2.7.1.40), encoded by contig_4_1035242_1033833. KEGG R00724; MetaNetX MNXR103374.
- H+ + Phosphoenolpyruvate + dADP → Pyruvate + dATP in the cytosol. dATP:pyruvate 2-O-phosphotransferase (EC 2.7.1.40), encoded by contig_4_1035242_1033833. KEGG R01138; MetaNetX MNXR97145.
- H+ + Phosphoenolpyruvate + dGDP → Pyruvate + dGTP in the cytosol. dGTP:pyruvate 2-O-phosphotransferase (EC 2.7.1.40), encoded by contig_4_1035242_1033833. KEGG R01858; MetaNetX MNXR95613.
- H+ + Phosphoenolpyruvate + NDP → Pyruvate + NTP in the cytosol. NTP:pyruvate O2-phosphotransferase (EC 2.7.1.40), encoded by contig_4_1035242_1033833. KEGG R02320; MetaNetX MNXR107441.
- D-glucose-6-phosphate ⇌ D-fructose-6-phosphate in the cytosol. D-glucose-6-phosphate aldose-ketose-isomerase (EC 5.3.1.9), encoded by contig_4_1361796_1360795. KEGG R00771; MetaNetX MNXR106678.
- beta-D-Glucose 6-phosphate ⇌ D-fructose-6-phosphate in the cytosol. beta-D-Glucose 6-phosphate ketol-isomerase (EC 5.3.1.9), encoded by contig_4_1361796_1360795.
- D-fructose-1,6-bisphosphate ⇌ Glycerone-phosphate + Glyceraldehyde3-phosphate in the cytosol. D-fructose-1,6-bisphosphate D-glyceraldehyde-3-phosphate-lyase (glycerone-phosphate-forming) (EC 4.1.2.13, 4.1.2.7), encoded by contig_4_1482971_1482120. KEGG R01068; MetaNetX MNXR99459.
- Glyceraldehyde3-phosphate ⇌ Glycerone-phosphate in the cytosol. D-glyceraldehyde-3-phosphate aldose-ketose-isomerase (EC 5.3.1.1), encoded by contig_4_1350905_1350165. KEGG R01015; MetaNetX MNXR104918.
- Sedoheptulose 1,7-bisphosphate ⇌ Glycerone-phosphate + D-Erythrose4-phosphate in the cytosol. Sedoheptulose 1,7-bisphosphate D-glyceraldehyde-3-phosphate-lyase (EC 4.1.2.13, 4.1.2.7), encoded by contig_4_1482971_1482120. KEGG R01829; MetaNetX MNXR99461.
- D-fructose-1-phosphate ⇌ Glycerone-phosphate + D-Glyceraldehyde in the cytosol. D-Fructose 1-phosphate D-glyceraldehyde-3-phosphate-lyase (EC 4.1.2.13, 4.1.2.7), encoded by contig_4_1482971_1482120. KEGG R02568; MetaNetX MNXR99460.
- 1,6-di-O-phosphonato-beta-D-fructofuranose ⇌ Glycerone-phosphate + Glyceraldehyde3-phosphate in the cytosol. beta-D-fructose-1,6-bisphosphate D-glyceraldehyde-3-phosphate-lyase (glycerone-phosphate-forming) (EC 4.1.2.13, 4.1.2.7), encoded by contig_4_1482971_1482120.
- 2-Phospho-D-glycerate ⇌ 3-Phosphoglycerate in the cytosol. 2-Phospho-D-glycerate 2,3-phosphomutase (EC 5.4.2.12), encoded by contig_4_1350013_1348496. KEGG R01518; MetaNetX MNXR102547.
- D-glucose-6-phosphate ⇌ beta-D-Glucose 6-phosphate in the cytosol. alpha-D-Glucose 6-phosphate ketol-isomerase (EC 5.3.1.9), encoded by contig_4_1361796_1360795.
- 3-Phospho-D-erythronate ⇌ H2O + Phosphoenol-4-deoxy-3-tetrulosonate in the cytosol. 3-Phospho-D-erythronate hydro-lyase (EC 4.2.1.11), encoded by contig_4_1348375_1347137. KEGG R04206; MetaNetX MNXR108733.
- 6-O-phosphonato-alpha-D-glucopyranose ⇌ 6-O-phosphonato-beta-D-fructofuranose in the cytosol. alpha-D-Glucose 6-phosphate ketol-isomerase (EC 5.3.1.9), encoded by contig_4_1361796_1360795.

Subsystem: glycolysis V (Pyrococcus)